Fatty Acid Biosynthesis in an organism or community that the file does not name
Subsystem of alpha_day_RS_DM (Subasree514/Flux_Simulations), a genome-scale metabolic model of an organism or community that the file does not name. It holds 42 reactions.

1. 3.1.2.14-RXN:Oleoyl-ACP hydrolase (3_PERIOD_1_PERIOD_2_PERIOD_14_RXN_p)
   Oleoyl-ACPs + H2O => ACP + oleate + H+  (plastid)

2. GLUC1PURIDYLTRANS-RXN:UTP--glucose-1-phosphate uridylyltransferase (GLUC1PURIDYLTRANS_RXN_p), EC 2.7.7.9
   GLC-1-P + H+ + UTP <=> PPi + UDP_GLUCOSE  (plastid)

3. RXN-1223:UDP-sulfoquinovose synthase (RXN_1223_p), EC 3.13.1.1
   H+ + Sulfite + UDP_GLUCOSE => UDP-SULFOQUINOVOSE + H2O  (plastid)

4. RXN-1224:UDP-sulfoquinovose synthase (RXN_1224_p), EC 2.4.1.-
   1,2-Diacyl-sn-glycerol + UDP-SULFOQUINOVOSE => H+ + SULFOQUINOVOSYLDIACYLGLYCEROL + UDP  (plastid)

5. Octadecadienoyl-ACP hydrolase (Octadecadienoyl_ACP_hydrolase_p), EC 3.1.2.14
   Octadecadienoyl-ACP + H2O => ACP + Octadecadienoate + H+  (plastid)

6. Octadecatrienoyl-ACP hydrolase (Octadecatrienoyl_ACP_hydrolase_p), EC 3.1.2.14
   Octadecatrienoyl-ACP + H2O => ACP + LINOLENIC_ACID + H+  (plastid)

7. RXN1G-349:3-oxoacyl-[acyl-carrier-protein] reductase (RXN1G_349_p), EC 1.1.1.100
   3-oxo-arachidoyl-ACPs + NADPH + H+ => NADP + R-3-hydroxyarachidoyl-ACPs  (plastid)

8. RXN1G-320:3-hydroxyacyl-[acyl-carrier-protein] dehydratase (RXN1G_320_p), EC 4.2.1.59
   R-3-hydroxyarachidoyl-ACPs => H2O + trans-delta2-arachidoyl-ACPs  (plastid)

9. RXN1G-469:3-oxoacyl-[acyl-carrier-protein] reductase (RXN1G_469_p), EC 1.1.1.100
   3-oxo-behenoyl-ACPs + NADPH + H+ => NADP + R-3-hydroxybehenoyl-ACPs  (plastid)

10. RXN1G-363:3-hydroxyacyl-[acyl-carrier-protein] dehydratase (RXN1G_363_p), EC 4.2.1.59
   R-3-hydroxybehenoyl-ACPs => H2O + trans-delta2-behenoyl-ACPs  (plastid)

11. RXN-9514:3-oxoacyl-[acyl-carrier protein] reductase (RXN_9514_p), EC 1.1.1.100
   Acetoacetyl_ACPs + NADPH + H+ => Beta 3 hydroxybutyryl ACPs + NADP  (plastid)

12. 4.2.1.58-RXN:Crotonoyl-[acyl-carrier protein] hydratase (4_PERIOD_2_PERIOD_1_PERIOD_58_RXN_p)
   Beta 3 hydroxybutyryl ACPs <=> Crotonyl_ACPs + H2O  (plastid)

13. RXN-9657:Enoyl-[acyl-carrier protein] reductase (NADH) (RXN_9657_p), EC 1.3.1.9
   Crotonyl_ACPs + NADH + H+ => Butanoyl_ACPs + NAD  (plastid)

14. RXN-9518:3-oxoacyl-[acyl-carrier protein] reductase (RXN_9518_p), EC 1.1.1.100
   3 oxo hexanoyl ACPs + NADPH + H+ => NADP + R 3 hydroxyhexanoyl ACPs  (plastid)

15. RXN-9520:3-hydroxydecanoyl-[acyl-carrier protein] dehydratase (RXN_9520_p), EC 4.2.1.59
   R 3 hydroxyhexanoyl ACPs => Hex 2 enoyl ACPs + H2O  (plastid)

16. RXN-9658:Enoyl-[acyl-carrier protein] reductase (NADPH, B-specific) (RXN_9658_p), EC 1.3.1.9
   Hex 2 enoyl ACPs + NADH + H+ => Hexanoyl_ACPs + NAD  (plastid)

17. RXN-9524:3-oxoacyl-[acyl-carrier protein] reductase (RXN_9524_p), EC 1.1.1.100
   3 Oxo octanoyl ACPs + NADPH + H+ => 3 Hydroxy octanoyl ACPs + NADP  (plastid)

18. 4.2.1.59-RXN:3-hydroxyoctanoyl-[acyl-carrier protein] dehydratase (4_PERIOD_2_PERIOD_1_PERIOD_59_RXN_p)
   3 Hydroxy octanoyl ACPs => 2 Octenoyl ACPs + H2O  (plastid)

19. RXN-9659:Enoyl-[acyl-carrier protein] reductase (NADPH, B-specific) (RXN_9659_p), EC 1.3.1.9
   2 Octenoyl ACPs + NADH + H+ => NAD + Octanoyl_ACPs  (plastid)

20. RXN-9528:3-oxoacyl-[acyl-carrier protein] reductase (RXN_9528_p), EC 1.1.1.100
   3 oxo decanoyl ACPs + NADPH + H+ => Beta hydroxydecanoyl ACPs + NADP  (plastid)

21. RXN-9655:NIL (RXN_9655_p), EC 4.2.1.59
   Beta hydroxydecanoyl ACPs => Trans D2 decenoyl ACPs + H2O  (plastid)

22. RXN-9660:Enoyl-[acyl-carrier protein] reductase (NADPH, B-specific) (RXN_9660_p), EC 1.3.1.9
   NADH + H+ + Trans D2 decenoyl ACPs => Decanoyl_ACPs + NAD  (plastid)

23. RXN-9532:3-oxoacyl-[acyl-carrier protein] reductase (RXN_9532_p), EC 1.1.1.100
   3 oxo dodecanoyl ACPs + NADPH + H+ => NADP + R 3 hydroxydodecanoyl ACPs  (plastid)

24. RXN-9533:3-hydroxyoctanoyl-[acyl-carrier protein] dehydratase (RXN_9533_p), EC 4.2.1.59
   R 3 hydroxydodecanoyl ACPs => Dodec 2 enoyl ACPs + H2O  (plastid)

25. RXN-9661:Enoyl-[acyl-carrier protein] reductase (NADPH, B-specific) (RXN_9661_p), EC 1.3.1.9
   Dodec 2 enoyl ACPs + NADH + H+ => Dodecanoyl_ACPs + NAD  (plastid)

26. RXN-9536:3-oxoacyl-[acyl-carrier protein] reductase (RXN_9536_p), EC 1.1.1.100
   3 oxo myristoyl ACPs + NADPH + H+ => NADP + R 3 hydroxymyristoyl ACPs  (plastid)

27. RXN-9537:3-hydroxyoctanoyl-[acyl-carrier protein] dehydratase (RXN_9537_p), EC 4.2.1.59
   R 3 hydroxymyristoyl ACPs => Tetradec 2 enoyl ACPs + H2O  (plastid)

28. RXN-9662:Enoyl-[acyl-carrier protein] reductase (NADPH, B-specific) (RXN_9662_p), EC 1.3.1.9
   NADH + H+ + Tetradec 2 enoyl ACPs => Myristoyl_ACPs + NAD  (plastid)

29. RXN-9540:3-oxoacyl-[acyl-carrier protein] reductase (RXN_9540_p), EC 1.1.1.100
   3 oxo palmitoyl ACPs + NADPH + H+ => NADP + R 3 Hydroxypalmitoyl ACPs  (plastid)

30. 4.2.1.61-RXN:a 3-hydroxypalmitoyl-[acyl-carrier protein] dehydratase (4_PERIOD_2_PERIOD_1_PERIOD_61_RXN_p)
   R 3 Hydroxypalmitoyl ACPs => 2 Hexadecenoyl ACPs + H2O  (plastid)

31. RXN-9663:Enoyl-[acyl-carrier protein] reductase (NADPH, B-specific) (RXN_9663_p), EC 1.3.1.9
   2 Hexadecenoyl ACPs + NADH + H+ => NAD + Palmitoyl_ACPs  (plastid)

32. RXN-9549:NIL (RXN_9549_p), EC 3.1.2.14
   Palmitoyl_ACPs + H2O => ACP + Palmitate + H+  (plastid)

33. RXN-9632:3-ketoacyl-[acp] synthase (RXN_9632_p), EC 2.3.1.41
   MALONYL-COA + H+ + Palmitoyl_ACPs => 3-oxo-stearoyl-ACPs + CARBON-DIOXIDE + CO-A  (plastid)

34. RXN-9633:3-oxoacyl-[acyl-carrier-protein] reductase (RXN_9633_p), EC 1.1.1.100
   3-oxo-stearoyl-ACPs + NADPH + H+ => NADP + R-3-hydroxystearoyl-ACPs  (plastid)

35. RXN-9634:3-hydroxyacyl-[acyl-carrier-protein] dehydratase (RXN_9634_p), EC 4.2.1.59
   R-3-hydroxystearoyl-ACPs => Octadec-2-enoyl-ACPs + H2O  (plastid)

36. RXN-9548:stearoyl ACP hydrolase (RXN_9548_p), EC 3.1.2.14
   Stearoyl-ACPs + H2O => ACP + H+ + STEARIC-ACID  (plastid)

37. arachidate biosynthesis (arachidate_biosynthesis_p), EC 3.1.2.14
   Arachidoyl-ACPs + H2O => ACP + ARACHIDIC_ACID + H+  (plastid)

38. docosanoate biosynthesis (docosanoate_biosynthesis_p), EC 3.1.2.14
   Behenoyl-ACPs + H2O => ACP + DOCOSANOATE + H+  (plastid)

39. gadoleic acid biosynthesis (gadoleic_acid_biosynthesis_p), EC 3.1.2.14
   Eicosenoyl-ACP + H2O => ACP + (9Z)-icos-9-enoate + H+  (plastid)

40. hexadecadienoate biosynthesis (hexadecadienoate_biosynthesis_p), EC 3.1.2.14
   H2O + hexadecadienoate ACP => ACP + (9Z,12E)-hexadeca-9,12-dienoate + H+  (plastid)

41. hexadecatrienoate biosynthesis (hexadecatrienoate_biosynthesis_p), EC 3.1.2.14
   H2O + hexadecatrienoate ACP => ACP + (7Z,10Z,13Z)-hexadeca-7,10,13-trienoate + H+  (plastid)

42. hexadecenoate_biosynthesis_p, EC 3.1.2.14
   Palmitoleoyl-ACP + H2O => ACP + palmitoleate + H+  (plastid)